Reactions with no subsystem in Tolumonas auensis (strain DSM 9187 / TA4) (part 5 of 5)
Subsystem of Path2Models BMID000000141974, a genome-scale metabolic model of Tolumonas auensis (strain DSM 9187 / TA4). It holds 727 reactions and 517 genes.

592. MNXR19759_i, EC 3.2.1.26
   beta-D-fructofuranose + beta-D-glucose 6-phosphate(2-) <=> sucrose 6(F)-phosphate(2-) + H2O  (intracellular)
   Genes: MetaCyc_GHEF_841_MONOMER

593. MNXR61701_i, EC 3.2.1.23
   H2O + a beta-D-galactoside <=> beta-D-galactose + a non galactosylated galactose acceptor  (intracellular)
   Genes: MetaCyc_GHEF_3026_MONOMER

594. MNXR8754_i, EC 5.1.3.3, 5.1.3.-
   beta-D-galactose <=> alpha-D-galactose  (intracellular)
   Genes: MetaCyc_GHEF_2787_MONOMER or MetaCyc_GHEF_2716_MONOMER

595. MNXR20373_i, EC 2.7.1.6
   H(+) + alpha-D-galactose 1-phosphate(2-) + ADP <=> ATP + alpha-D-galactose  (intracellular)
   Genes: MetaCyc_GHEF_2717_MONOMER

596. MNXR62354_i, EC 2.4.1.227
   H(+) + N-acetylmuramoyl-L-alanyl-D-glutamyl-L-lysyl-D-alanine-diphosphoundecaprenyl-N-acetylglucosamine + UDP <=> N-acetylmuramoyl-L-alanyl-γ-D-glutamyl-L-lysyl- D-alanyl-diphosphoundecaprenol + UDP-N-acetyl-alpha-D-glucosamine(2-)  (intracellular)
   Genes: MetaCyc_GHEF_548_MONOMER

597. MNXR37391_i, EC 2.7.8.13
   ditrans,octacis-undecaprenyl phosphate + UDP-N-acetylmuramoyl-L-alanyl-γ-D-glutamyl-L-lysyl-D-alanine <=> N-acetylmuramoyl-L-alanyl-γ-D-glutamyl-L-lysyl- D-alanyl-diphosphoundecaprenol + UMP(2-)  (intracellular)
   Genes: MetaCyc_GHEF_545_MONOMER

598. MNXR36198_i, EC 2.7.8.13
   UDP-N-acetylmuramoyl-L-alanyl-gamma-D-glutamyl-L-lysyl-D-alanyl-D-alanine(3-) + ditrans,octacis-undecaprenyl phosphate <=> undecaprenyldiphosphonato-N-acetylmuramoyl-L-alanyl-D-gamma-glutamyl-L-lysyl-D-alanyl-D-alanine + UMP(2-)  (intracellular)
   Genes: MetaCyc_GHEF_545_MONOMER

599. MNXR62269_i, EC 2.7.8.-
   UDP-N-acetylmuramoyl-L-alanyl-D-glutamyl-6-carboxy-L-lysyl-D-alanyl-D-alanine + trans,octacis-decaprenyl phosphate <=> N-acetylmuramoyl-pentapeptide-diphospho-decaprenol + UMP(2-)  (intracellular)
   Genes: MetaCyc_GHEF_545_MONOMER

600. MNXR62270_i, EC 2.4.1.227
   H(+) + N-acetylglucosamine--N-acetylmuramyl-(pentapeptide) pyrophosphoryl-decaprenol + UDP <=> N-acetylmuramoyl-pentapeptide-diphospho-decaprenol + UDP-N-acetyl-alpha-D-glucosamine(2-)  (intracellular)
   Genes: MetaCyc_GHEF_548_MONOMER

601. MNXR61617_i, EC 2.7.8.6
   UMP(2-) + α-D-galactosyl-diphosphoundecaprenol <=> ditrans,octacis-undecaprenyl phosphate + UDP-alpha-D-galactose  (intracellular)
   Genes: MetaCyc_GHEF_2108_MONOMER

602. MNXR63879_i, EC 2.4.1.44
   H(+) + UDP + galactosyl-glucosyl-(heptosyl)3-Kdo2-lipid A-bisphosphate <=> UDP-alpha-D-galactose + glucosyl-(heptosyl)3-Kdo2-lipid A-bisphosphate  (intracellular)

603. MNXR37957_i, EC 2.7.1.-
   H(+) + ADP + glucosyl-(heptosyl)3-Kdo2-lipid A-bisphosphate <=> ATP + glucosyl-(heptosyl)3-Kdo2-lipid A-phosphate  (intracellular)

604. MNXR37956_i, EC 2.4.-.-
   H(+) + ADP + glucosyl-(heptosyl)3-Kdo2-lipid A-phosphate <=> ADP-L-glycero-beta-D-manno-heptose + glucosyl-(heptosyl)2-Kdo2-lipid A-phosphate  (intracellular)
   Genes: MetaCyc_GHEF_35_MONOMER

605. MNXR37955_i, EC 2.7.1.-
   H(+) + ADP + glucosyl-(heptosyl)2-Kdo2-lipid A-phosphate <=> ATP + glucosyl-(heptosyl)2-Kdo2-lipid A  (intracellular)

606. MNXR63878_i, EC 2.4.1.-
   H(+) + UDP + glucosyl-(heptosyl)2-Kdo2-lipid A <=> UDP-D-glucose(2-) + (heptosyl)2-Kdo2-lipid A  (intracellular)
   Genes: MetaCyc_GHEF_32_MONOMER

607. MNXR37951_i, EC 2.-.-.-
   H(+) + ADP + (heptosyl)2-Kdo2-lipid A <=> ADP-L-glycero-beta-D-manno-heptose + heptosyl-Kdo2-lipid A  (intracellular)
   Genes: MetaCyc_GHEF_36_MONOMER

608. MNXR37961_i, EC 2.4.-.-
   H(+) + ADP + lipid A-core <=> ADP-L-glycero-beta-D-manno-heptose + galactosyl-(glucosyl)3-(heptosyl)3-Kdo2-lipid A-bisphosphate  (intracellular)

609. MNXR63881_i, EC 2.4.1.58
   H(+) + UDP + galactosyl-(glucosyl)3-(heptosyl)3-Kdo2-lipid A-bisphosphate <=> UDP-D-glucose(2-) + galactosyl-(glucosyl)2-(heptosyl)3-Kdo2-lipid A-bisphosphate  (intracellular)

610. MNXR63880_i, EC 2.4.1.73
   H(+) + UDP + galactosyl-(glucosyl)2-(heptosyl)3-Kdo2-lipid A-bisphosphate <=> UDP-D-glucose(2-) + galactosyl-glucosyl-(heptosyl)3-Kdo2-lipid A-bisphosphate  (intracellular)

611. MNXR63367_i, EC 2.4.1.11
   a glucosylated glycogenin + UDP <=> a glucosylated glycogenin + UDP-D-glucose(2-)  (intracellular)
   Genes: MetaCyc_GHEF_2711_MONOMER

612. MNXR37953_i, EC 2.4.-.-
   2 H(+) + ADP-L-glycero-beta-D-manno-heptose + Kdo2-lipid A(6-) <=> ADP + heptosyl-Kdo2-lipid A  (intracellular)
   Genes: MetaCyc_GHEF_35_MONOMER

613. RXN-14025
   UMP(2-) + H2O <=> uridine + phosphate  (intracellular)
   Genes: MetaCyc_GHEF_834_MONOMER or MetaCyc_GHEF_2778_MONOMER

614. MNXR24087_i, EC 3.1.3.-
   H2O + a protein L-serine phosphate <=> a [protein]-L-serine + phosphate  (intracellular)
   Genes: MetaCyc_GHEF_1821_MONOMER or MetaCyc_GHEF_2437_MONOMER

615. MNXR62919_i, EC 3.1.3.27
   H2O + phosphatidylglycerophosphate (1-octadecenoyl(9Z), 2-palmitoyl) <=> phosphate + 1-18:1-2-16:0-phosphatidylglycerol  (intracellular)

616. MNXR24028_i, EC 1.20.4.1
   H2O + arsenite(1-) + an oxidized glutaredoxin <=> a reduced glutaredoxin + arsenate(2-)  (intracellular)
   Genes: MetaCyc_GHEF_2587_MONOMER

617. MNXR37677_i, EC 2.4.2.1
   purine ribonucleoside + arsenate(2-) <=> ribose-1-arsenate + purine nucleobase  (intracellular)
   Genes: MetaCyc_GHEF_2678_MONOMER

618. RXN-14029
   a purine 2'-deoxyribonucleoside: + phosphate <=> purine nucleobase + 2-deoxy-alpha-D-ribose 1-phosphate(2-)  (intracellular)
   Genes: MetaCyc_GHEF_2678_MONOMER

619. MNXR37237_i, EC 2.4.2.1
   purine ribonucleoside + phosphate <=> alpha-D-ribose 1-phosphate(2-) + purine nucleobase  (intracellular)
   Genes: MetaCyc_GHEF_2678_MONOMER

620. MNXR62122_i, EC 2.7.1.16
   H(+) + L-xylulose 5-phosphate(2-) + ADP <=> L(or D)-ribulose + ATP  (intracellular)
   Genes: MetaCyc_GHEF_2226_MONOMER

621. MNXR5448_i, EC 2.7.1.16
   H(+) + ADP + L-ribulose 5-phosphate(2-) <=> ATP + L-ribulose  (intracellular)

622. MNXR5440_i, EC 5.3.1.4
   L-ribulose <=> L-arabinopyranose  (intracellular)
   Genes: MetaCyc_GHEF_2228_MONOMER

623. RXN-14006
   S-methyl-5-thio-D-ribulose 1-phosphate(2-) <=> 1-methylthio-xylulose 5-phosphate: C6H11O7PS  (intracellular)

624. MNXR62082_i, EC 2.3.1.-
   phosphate + propanoyl-CoA <=> CoA + propanoyl phosphate  (intracellular)
   Genes: MetaCyc_GHEF_1749_MONOMER

625. MNXR20037_i, EC 5.3.3.14
   a cis-Δ3-decenoyl-[acp] <=> a trans-Δ2-decenoyl-[acp]  (intracellular)

626. MNXR24228_i, EC 3.5.1.28
   GlcNAc-1,6-anhMurNAc-L-Ala-γ-D-Glu-DAP-D-Ala + H2O <=> N-acetyl-β-D-glucosamine(anhydrous)-N-acetylmuramate + L-alanyl-gamma-D-glutamyl-meso-diaminopimelate-D-alanine  (intracellular)
   Genes: MetaCyc_GHEF_1567_MONOMER or MetaCyc_GHEF_2667_MONOMER or MetaCyc_GHEF_2465_MONOMER

627. MNXR32942_i, EC 5.3.1.5
   aldehydo-D-xylose <=> D-xylulose  (intracellular)

628. MNXR5372_i, EC 2.7.1.17
   H(+) + D-xylulose 5-phosphate(2-) + ADP <=> ATP + D-xylulose  (intracellular)
   Genes: MetaCyc_GHEF_57_MONOMER or MetaCyc_GHEF_3206_MONOMER

629. MNXR58824_i, EC 2.7.1.167
   H(+) + D-glycero-beta-D-manno-heptose 1,7-bisphosphate + ADP <=> D-glycero-D-manno-heptose 7-phosphate + ATP  (intracellular)
   Genes: MetaCyc_GHEF_406_MONOMER

630. D-glycero-beta-D-manno-heptose-7-phosphate aldose-ketose-isomerase, EC 5.3.1.28
   sedoheptulose 7-phosphate(2-) <=> D-glycero-D-manno-heptose 7-phosphate  (intracellular)
   Genes: MetaCyc_GHEF_447_MONOMER or MetaCyc_GHEF_947_MONOMER
   KEGG R09768

631. MNXR61867_i, EC 2.7.1.55
   H(+) + D-allose-6-phosphate + ADP <=> ATP + beta-D-allose  (intracellular)
   Genes: MetaCyc_GHEF_2034_MONOMER

632. MNXR61873_i, EC 3.1.1.29
   H2O + N-substituted aminoacyl-tRNA <=> an N-substituted amino acid + polynucleotide  (intracellular)
   Genes: MetaCyc_GHEF_2375_MONOMER

633. L-Leucyl-tRNA:protein leucyltransferase, EC 2.3.2.6
   Leu-tRNA(Leu) + protein polypeptide chain <=> L-leucyl-protein + polynucleotide  (intracellular)
   Genes: MetaCyc_GHEF_2392_MONOMER
   KEGG R03813

634. D-5-monosubstituted-hydantoin racemase, EC 5.1.99.5
   a D-5-monosubstituted hydantoin <=> an L-5-monosubstituted hydantoin  (intracellular)
   Genes: MetaCyc_GHEF_2029_MONOMER
   KEGG R09704

635. MNXR62606_i, EC 3.1.1.29
   H2O + Asn-tRNA(Asn) <=> 2 H(+) + L-asparagine zwitterion + tRNA(Asn)  (intracellular)
   Genes: MetaCyc_GHEF_2375_MONOMER

636. MNXR63743_i
   L-5-benzyl-hydantoin <=> D-5-benzyl-hydantoin  (intracellular)
   Genes: MetaCyc_GHEF_2029_MONOMER

637. MNXR21182_i
   4 H2O + 2 a peptidoglycan dimer (mycobacteria) <=> H(+) + a peptidoglycan with D,D cross-links (mycobacteria) + 4 D-alanine zwitterion + ω, mono-trans,octa-cis-decaprenyl diphosphate  (intracellular)

638. MNXR21372_i, EC 2.4.1.-
   H(+) + ω, mono-trans,octa-cis-decaprenyl diphosphate + a peptidoglycan dimer (mycobacteria) <=> 2 N-acetylglucosamine--N-acetylmuramyl-(pentapeptide) pyrophosphoryl-decaprenol  (intracellular)

639. MNXR21181_i
   4 H2O + 2 a peptidoglycan dimer (mycobacteria) <=> H(+) + a peptidoglycan with L,D cross-links (mycobacteria) + 4 D-alanine zwitterion + ω, mono-trans,octa-cis-decaprenyl diphosphate  (intracellular)

640. MNXR62358_i, EC 3.4.16.4
   H(+) + a peptidoglycan with D,D cross-link (E. faecium) + 4 D-alanine zwitterion + Undecaprenyl diphosphate <=> 2 a peptidoglycan dimer (E. faeciums) + 3 H2O  (intracellular)
   Genes: MetaCyc_GHEF_2776_MONOMER

641. MNXR62357_i, EC 2.4.1.129
   H(+) + a peptidoglycan dimer (E. faeciums) + Undecaprenyl diphosphate <=> 2 N-acetylmuramoyl-L-alanyl-D-isoglutaminyl-N-(β-D-asparaginyl)-L-lysyl-D-alanyl-D-alanine-diphosphoundecaprenyl-N-acetylglucosamine  (intracellular)
   Genes: MetaCyc_GHEF_542_MONOMER or MetaCyc_GHEF_1120_MONOMER or MetaCyc_GHEF_2939_MONOMER

642. MNXR62348_i, EC 3.4.16.4
   a peptidoglycan dimer (meso-diaminopimelate containing) + 2 H2O <=> a peptidoglycan with D,D cross-links (meso-diaminopimelate containing) + 2 D-alanine zwitterion + Undecaprenyl diphosphate  (intracellular)
   Genes: MetaCyc_GHEF_2776_MONOMER

643. MNXR62278_i, EC 3.4.16.4
   H(+) + a peptidoglycan with D,D cross-link (S. aureus) + 4 D-alanine zwitterion + Undecaprenyl diphosphate <=> 2 a peptidoglycan dimer (S. aureus) + 3 H2O  (intracellular)
   Genes: MetaCyc_GHEF_2776_MONOMER

644. MNXR62347_i, EC 2.4.1.129
   H(+) + a peptidoglycan dimer (S. aureus) + Undecaprenyl diphosphate <=> 2 undecaprenyldiphospho-N-acetyl-(N-acetylglucosaminyl)muramoyl-L-alanyl-D-isoglutaminyl-(glycyl)5-L-lysyl-D-alanyl-D-alanine  (intracellular)
   Genes: MetaCyc_GHEF_542_MONOMER or MetaCyc_GHEF_1120_MONOMER or MetaCyc_GHEF_2939_MONOMER

645. MNXR19851_i, EC 3.4.16.4
   D-alanine zwitterion + a N-acetylglucosamine--N-acetylmuramyl-(tetrapeptide) pyrophosphoryl-undecaprenol <=> a lipid II + H2O  (intracellular)
   Genes: MetaCyc_GHEF_2776_MONOMER

646. MNXR61525_i, EC 2.4.1.129
   undecaprenyldiphosphonato-N-acetyl-(N-acetylglucosaminyl)muramoyl-L-alanyl-gamma-D-glutamyl-L-lysyl-D-alanyl-D-alanine + peptidoglycan <=> peptidoglycan + Undecaprenyl diphosphate  (intracellular)
   Genes: MetaCyc_GHEF_542_MONOMER or MetaCyc_GHEF_1120_MONOMER or MetaCyc_GHEF_2939_MONOMER

647. MNXR63920_i, EC 2.4.1.129
   H(+) + a peptidoglycan dimer (meso-diaminopimelate containing) + Undecaprenyl diphosphate <=> 2 N-acetylmuramoyl-L-alanyl-D-glutamyl-meso-2,6-diaminopimelyl-D-alanyl-D-alanine-diphosphoundecaprenyl-N-acetylglucosamine  (intracellular)
   Genes: MetaCyc_GHEF_542_MONOMER or MetaCyc_GHEF_1120_MONOMER or MetaCyc_GHEF_2939_MONOMER

648. MNXR62355_i, EC 2.4.1.129
   H(+) + a peptidoglycan dimer (tetrapeptide) + Undecaprenyl diphosphate <=> 2 N-acetylmuramoyl-L-alanyl-D-isoglutaminyl-N-(β-D-asparaginyl)-L-lysyl-D-alanine-diphosphoundecaprenyl-N-acetylglucosamine  (intracellular)
   Genes: MetaCyc_GHEF_542_MONOMER or MetaCyc_GHEF_1120_MONOMER or MetaCyc_GHEF_2939_MONOMER

649. Formyl-L-methionyl peptide amidohydrolase, EC 3.5.1.88
   H2O + formyl-L-methionyl peptide <=> H(+) + formate + methionyl peptide  (intracellular)
   Genes: MetaCyc_GHEF_159_MONOMER
   KEGG R05635

650. glycinamide ribonucleotide transformylase, EC 2.1.2.-
   H(+) + N(2)-formyl-N(1)-(5-phospho-D-ribosyl)glycinamide(2-) + ADP + phosphate <=> ATP + formate + N(1)-(5-phospho-D-ribosyl)glycinamide(1-)  (intracellular)
   Genes: MetaCyc_GHEF_949_MONOMER
   KEGG R06974

651. GTP 7,8-8,9-dihydrolase, EC 3.5.4.16
   H2O + GTP <=> H(+) + formate + 7,8-dihydroneopterin 3'-triphosphate(4-)  (intracellular)
   Genes: MetaCyc_GHEF_1159_MONOMER
   KEGG R00424

652. MNXR19906_i, EC 3.4.21.88
   cleaved repressor LexA <=> repressor LexA  (intracellular)
   Genes: MetaCyc_GHEF_152_MONOMER

653. MNXR62124_i
   (S)-4,5-dihydroxypentane-2,3-dione <=> (2R,4S)-2-methyl-2,4-dihydroxydihydrofuran-3-one  (intracellular)

654. MNXR62125_i
   H2O + (2R,4S)-2-methyl-2,4-dihydroxydihydrofuran-3-one <=> (2R,4S)-2-methyltetrahydrofuran-2,3,3,4-tetrol  (intracellular)

655. MNXR24139_i, EC 3.2.2.23
   an AP(apurinic or apyrimidinic) site created by glycosylic bond cleavage <=> a damaged DNA (purine or pyrimidine)  (intracellular)
   Genes: MetaCyc_GHEF_137_MONOMER

656. MNXR37936_i, EC 5.1.3.-
   beta-D-fructofuranose 6-phosphate(2-) <=> D-allulose-6-phosphate  (intracellular)
   Genes: MetaCyc_GHEF_2035_MONOMER

657. MNXR24157_i, EC 5.3.1.-
   D-allose-6-phosphate <=> D-allulose-6-phosphate  (intracellular)
   Genes: MetaCyc_GHEF_2043_MONOMER

658. MNXR63859_i, EC 3.1.11.5
   double-stranded DNA <=> a 5'-phosphooligonucleotide  (intracellular)
   Genes: MetaCyc_GHEF_64_MONOMER or MetaCyc_GHEF_65_MONOMER or MetaCyc_GHEF_66_MONOMER

659. MNXR61645_i, EC 3.1.21.1
   double-stranded DNA <=> a 5' phosphodinucleotide + a 5'-phosphooligonucleotide  (intracellular)
   Genes: MetaCyc_GHEF_1298_MONOMER

660. MNXR24216_i, EC 3.2.2.20
   3-methyladenine + a DNA containing a purinic site <=> a DNA with alkylated adenine + H2O  (intracellular)
   Genes: MetaCyc_GHEF_10_MONOMER

661. MNXR11325_i, EC 2.7.8.26
   H(+) + GMP(3-) + adenosylcobalamin 5'-phosphate <=> adenosylcobinamide-GDP + alpha-ribazole 5'-phosphate(2-)  (intracellular)
   Genes: MetaCyc_GHEF_1719_MONOMER

662. MNXR49336_i, EC 5.2.1.8
   peptidylproline (ω = 180) <=> peptidylproline (ω = 0)  (intracellular)
   Genes: MetaCyc_GHEF_188_MONOMER or MetaCyc_GHEF_824_MONOMER or MetaCyc_GHEF_888_MONOMER or MetaCyc_GHEF_1063_MONOMER or MetaCyc_GHEF_1126_MONOMER or MetaCyc_GHEF_1982_MONOMER or MetaCyc_GHEF_2198_MONOMER

663. MNXR22022_i, EC 3.1.1.1
   H2O + benzyl-6-hydroxy-2-cyclohexene-on-oyl <=> H(+) + benzyl alcohol + 6-hydroxy-2-cyclohexen-one-carboxylate  (intracellular)
   Genes: MetaCyc_GHEF_1373_MONOMER or MetaCyc_GHEF_1374_MONOMER or MetaCyc_GHEF_1551_MONOMER or MetaCyc_GHEF_1705_MONOMER or MetaCyc_GHEF_3228_MONOMER

664. MNXR22021_i, EC 3.1.1.1
   H2O + salicyl-6-hydroxy-2-cyclohexene-on-oyl <=> H(+) + salicyl alcohol + 6-hydroxy-2-cyclohexen-one-carboxylate  (intracellular)
   Genes: MetaCyc_GHEF_1373_MONOMER or MetaCyc_GHEF_1374_MONOMER or MetaCyc_GHEF_1551_MONOMER or MetaCyc_GHEF_1705_MONOMER or MetaCyc_GHEF_3228_MONOMER

665. MNXR22237_i, EC 3.1.1.1
   H2O + an all-trans-retinyl ester <=> oleate + all-trans-retinol  (intracellular)
   Genes: MetaCyc_GHEF_1373_MONOMER or MetaCyc_GHEF_1374_MONOMER or MetaCyc_GHEF_1551_MONOMER or MetaCyc_GHEF_1705_MONOMER or MetaCyc_GHEF_3228_MONOMER

666. MNXR49662_i, EC 3.2.1.4
   cellodextrin <=> cellulose + H2O  (intracellular)
   Genes: MetaCyc_GHEF_1025_MONOMER or MetaCyc_GHEF_1133_MONOMER or MetaCyc_GHEF_1533_MONOMER or MetaCyc_GHEF_1568_MONOMER or MetaCyc_GHEF_1593_MONOMER or MetaCyc_GHEF_1770_MONOMER or MetaCyc_GHEF_1865_MONOMER or MetaCyc_GHEF_2074_MONOMER or MetaCyc_GHEF_2190_MONOMER or MetaCyc_GHEF_3222_MONOMER or MetaCyc_GHEF_3226_MONOMER

667. MNXR20567_i, EC 2.7.1.59
   H(+) + N-acetyl-D-glucosamine 6-phosphate + ADP <=> N-acetyl-beta-D-glucosamine + ATP  (intracellular)
   Genes: MetaCyc_GHEF_52_MONOMER

668. MNXR62102_i, EC 2.5.1.17
   ATP + cob(I)yrinate a,c-diamide <=> adenosylcob(III)yrinate a,c-diamide + triphosphate(4-)  (intracellular)
   Genes: MetaCyc_GHEF_1752_MONOMER or MetaCyc_GHEF_2071_MONOMER

669. MNXR2850_i, EC 5.3.1.12
   D-galacturonate <=> D-tagaturonate  (intracellular)
   Genes: MetaCyc_GHEF_2993_MONOMER or MetaCyc_GHEF_3145_MONOMER

670. MNXR22478_i, EC 3.2.1.1
   starch + H2O <=> a large-branched glucan  (intracellular)
   Genes: MetaCyc_GHEF_674_MONOMER or MetaCyc_GHEF_1277_MONOMER or MetaCyc_GHEF_1278_MONOMER or MetaCyc_GHEF_1385_MONOMER

671. MNXR24324_i, EC 3.1.13.1
   AMP + RNase II substrate with no poly-A tail <=> RNase II poly-A substrate mRNA  (intracellular)
   Genes: MetaCyc_GHEF_274_MONOMER or MetaCyc_GHEF_1491_MONOMER or MetaCyc_GHEF_2687_MONOMER or MetaCyc_GHEF_3136_MONOMER

672. MNXR62706_i
   5-dehydro-4-deoxy-D-glucuronate <=> 4-deoxy-β-L-threo-hex-4-enopyranuronose  (intracellular)

673. MNXR62754_i
   4-deoxy-β-L-threo-hex-4-enopyranuronose <=> an oligosaccharides with 4-deoxy-α-D-gluc-4-enuronosyl end  (intracellular)

674. MNXR62753_i, EC 4.2.2.3
   alginate <=> an oligosaccharides with 4-deoxy-α-D-gluc-4-enuronosyl end  (intracellular)
   Genes: MetaCyc_GHEF_1456_MONOMER or MetaCyc_GHEF_1463_MONOMER

675. MNXR24206_i, EC 2.7.7.-
   an insertion sequence element IS30 <=> an insertion sequence IS30 with integrated transposon  (intracellular)
   Genes: MetaCyc_GHEF_1097_MONOMER or MetaCyc_GHEF_1604_MONOMER or MetaCyc_GHEF_1943_MONOMER or MetaCyc_GHEF_3193_MONOMER

676. MNXR19648_i, EC 3.1.21.2
   an AP(apurinic or apyrimidinic) site created by glycosylic bond cleavage <=> AP site removed from DNA  (intracellular)
   Genes: MetaCyc_GHEF_3111_MONOMER

677. MNXR20312_i
   a protein with oxidized disulfide bonds <=> a protein with reduced sulfide groups  (intracellular)
   Genes: MetaCyc_GHEF_1583_MONOMER or MetaCyc_GHEF_3142_MONOMER

678. MNXR19809_i, EC 3.2.1.99
   a (1->5)-α-L-arabinan oligosaccharide <=> an L-arabinan + H2O  (intracellular)

679. MNXR61714_i, EC 3.2.1.55
   H2O + a (1->5)-α-L-arabinan oligosaccharide <=> beta-L-arabinofuranose  (intracellular)
   Genes: MetaCyc_GHEF_1769_MONOMER or MetaCyc_GHEF_1763_MONOMER

680. MNXR63871_i
   ADP + single-stranded DNA + phosphate <=> a supercoiled duplex DNA + ATP  (intracellular)
   Genes: MetaCyc_GHEF_258_MONOMER or MetaCyc_GHEF_1110_MONOMER or MetaCyc_GHEF_1231_MONOMER or MetaCyc_GHEF_1523_MONOMER or MetaCyc_GHEF_1665_MONOMER or MetaCyc_GHEF_2504_MONOMER or MetaCyc_GHEF_2823_MONOMER or MetaCyc_GHEF_3098_MONOMER

681. MNXR24256_i, EC 5.1.3.-, 5.1.3.n3
   beta-L-rhamnopyranose <=> alpha-L-rhamnopyranose  (intracellular)
   Genes: MetaCyc_GHEF_1079_MONOMER

682. MNXR61707_i, EC 3.2.1.40
   A + alpha-L-rhamnopyranose <=> an α L-rhamnoside + H2O  (intracellular)
   Genes: MetaCyc_GHEF_1076_MONOMER

683. D-arabinose-5-phosphate aldose-ketose-isomerase, EC 5.3.1.13
   D-arabinose 5-phosphate <=> D-ribulose 5-phosphate(2-)  (intracellular)
   Genes: MetaCyc_GHEF_1946_MONOMER or MetaCyc_GHEF_3049_MONOMER
   KEGG R01530

684. MNXR4586_i, EC 2.7.1.16, 2.7.1.47
   H(+) + D-ribulose 5-phosphate(2-) + ADP <=> ATP + D-ribulose  (intracellular)

685. MNXR20475_i, EC 2.7.1.95
   H(+) + a kanamycin-3-phosphate + ADP <=> kanamycins + ATP  (intracellular)
   Genes: MetaCyc_GHEF_790_MONOMER or MetaCyc_GHEF_2443_MONOMER or MetaCyc_GHEF_3092_MONOMER

686. MNXR48354_i, EC 5.4.99.12
   a tRNA pseudouridine38-40 <=> a tRNA uridine38-40  (intracellular)
   Genes: MetaCyc_GHEF_2266_MONOMER or MetaCyc_GHEF_2311_MONOMER or MetaCyc_GHEF_2839_MONOMER or MetaCyc_GHEF_2878_MONOMER or MetaCyc_GHEF_1623_MONOMER

687. MNXR19561_i, EC 2.7.10.1, 2.7.10.2
   H(+) + ADP + a protein-L-tyrosine phosphate <=> ATP + a [protein]-L-tyrosine  (intracellular)
   Genes: MetaCyc_GHEF_2977_MONOMER

688. MNXR20666_i, EC 3.1.3.48
   H2O + a protein-L-tyrosine phosphate <=> a [protein]-L-tyrosine + phosphate  (intracellular)
   Genes: MetaCyc_GHEF_724_MONOMER or MetaCyc_GHEF_2978_MONOMER

689. Adenosine 3',5'-bisphosphate 3'-phosphohydrolase, EC 3.1.3.7
   H2O + adenosine 3',5'-bisphosphate <=> AMP + phosphate  (intracellular)
   Genes: MetaCyc_GHEF_971_MONOMER
   KEGG R00188

690. MNXR2316_i, EC 6.3.3.2
   (6R)-5,10-methenyltetrahydrofolate + ADP + phosphate <=> (6S)-5-formyltetrahydrofolate(2-) + ATP  (intracellular)
   Genes: MetaCyc_GHEF_960_MONOMER

691. beta-Lactamhydrolase, EC 3.5.2.6
   beta-lactam + H2O <=> a substituted β-amino acid  (intracellular)
   Genes: MetaCyc_GHEF_2944_MONOMER
   KEGG R03743

692. MNXR20028_i, EC 4.2.99.18
   a 3'-terminal unsaturated sugar + a 5'-phosphopolynucleotide <=> a DNA containing abasic site  (intracellular)
   Genes: MetaCyc_GHEF_1494_MONOMER

693. MNXR24138_i, EC 4.2.99.18
   a DNA containing a apyrimidinic site <=> a damaged DNA pyrimidine  (intracellular)
   Genes: MetaCyc_GHEF_1494_MONOMER

694. MNXR24217_i, EC 3.2.1.-
   a peptidoglycan polymer <=> a peptidoglycan polymer with GlcNAc end + a peptidoglycan polymer with 1,6-anhydromuropeptide end  (intracellular)
   Genes: MetaCyc_GHEF_1567_MONOMER or MetaCyc_GHEF_2941_MONOMER

695. MNXR61838_i, EC 5.99.1.3
   ATP + double-stranded DNA <=> a negatively supercoiled DNA + ADP + phosphate  (intracellular)
   Genes: MetaCyc_GHEF_4_MONOMER or MetaCyc_GHEF_418_MONOMER or MetaCyc_GHEF_486_MONOMER or MetaCyc_GHEF_1483_MONOMER

696. MNXR20040_i, EC 5.99.1.2
   a negatively supercoiled DNA <=> a relaxed DNA  (intracellular)
   Genes: MetaCyc_GHEF_1431_MONOMER or MetaCyc_GHEF_2482_MONOMER

697. MNXR61833_i, EC 4.2.2.3
   alginate <=> oligosaccharides with 4-deoxy-α-L-erythro-hex-4-enopyranuronosyl end  (intracellular)
   Genes: MetaCyc_GHEF_1456_MONOMER or MetaCyc_GHEF_1463_MONOMER

698. MNXR24194_i, EC 5.99.1.-
   a DNA segment <=> a DNA segment in reverse orientation  (intracellular)
   Genes: MetaCyc_GHEF_2832_MONOMER

699. MNXR55552_i, EC 2.7.6.5
   H(+) + guanosine 3',5'-bis(diphosphate) + AMP <=> ATP + GDP(2-)  (intracellular)
   Genes: MetaCyc_GHEF_191_MONOMER or MetaCyc_GHEF_2846_MONOMER

700. MNXR63988_i, EC 1.17.4.-
   H2O + dGDP + an oxidized NrdH glutaredoxin-like protein <=> GDP(2-) + a reduced NrdH glutaredoxin-like protein  (intracellular)

701. MNXR62119_i, EC 1.17.4.-
   CDP + an oxidized NrdH glutaredoxin-like protein <=> H2O + dCDP + a reduced NrdH glutaredoxin-like protein  (intracellular)

702. MNXR63986_i, EC 1.17.4.-
   UDP + a reduced NrdH glutaredoxin-like protein <=> H2O + dUDP + an oxidized NrdH glutaredoxin-like protein  (intracellular)

703. MNXR63987_i, EC 1.17.4.-
   H2O + dADP + an oxidized NrdH glutaredoxin-like protein <=> ADP + a reduced NrdH glutaredoxin-like protein  (intracellular)

704. MNXR20180_i, EC 1.3.8.1
   crotonoyl-CoA(4-) + a reduced electron-transfer flavoprotein <=> an oxidized electron-transfer flavoprotein + butanoyl-CoA  (intracellular)

705. MNXR19655_i, EC 3.1.22.4
   DNA combined with exogenous DNA to form a recombinational junction <=> resolution of recombinational junction formation of two intact strands  (intracellular)
   Genes: MetaCyc_GHEF_2809_MONOMER

706. MNXR63873_i, EC 2.7.7.-
   single-stranded DNA <=> a short RNA Segment  (intracellular)
   Genes: MetaCyc_GHEF_2754_MONOMER

707. MNXR62226_i, EC 4.1.2.25
   glycolaldehyde + 2-amino-6-(hydroxymethyl)-7,8-dihydropteridin-4-ol <=> 7,8-dihydromonapterin  (intracellular)
   Genes: MetaCyc_GHEF_2750_MONOMER

708. MNXR61929_i, EC 4.1.99.3
   cyclobutadipyrimidine <=> DNA-Adjacent-Pyrimidines  (intracellular)
   Genes: MetaCyc_GHEF_1153_MONOMER

709. ATP:1,6-anhydro-N-acetylmuramate 6-phosphotransferase, EC 2.7.1.170
   H2O + 1,6-anhydro-N-acetyl-beta-muramate + ATP <=> H(+) + N-acetyl-beta-muramate 6-phosphate + ADP  (intracellular)
   Genes: MetaCyc_GHEF_606_MONOMER
   KEGG R09640

710. RXN-14026
   CMP + H2O <=> cytidine + phosphate  (intracellular)
   Genes: MetaCyc_GHEF_834_MONOMER or MetaCyc_GHEF_2778_MONOMER

711. MNXR24190_i, EC 6.5.1.-
   a 3' half-tRNA molecule with a hydroxyl on its 5' end <=> a ligated tRNA  (intracellular)
   Genes: MetaCyc_GHEF_2365_MONOMER

712. MNXR20792_i
   (S)-4,5-dihydroxypentane-2,3-dione <=> (2S,4S)-2-methyl-2,4-dihydroxydihydrofuran-3-one  (intracellular)

713. MNXR20794_i
   H2O + (2S,4S)-2-methyl-2,4-dihydroxydihydrofuran-3-one <=> (2S,4S)-2-methyl-2,3,3,4-tetrahydroxytetrahydrofuran  (intracellular)

714. MNXR63002_i
   2-Hydroxy-2,4-pentadienoate <=> (3Z)-2-oxopent-3-enoate  (intracellular)

715. MNXR61732_i, EC 3.2.1.96
   H2O + a glycopeptide-D-mannosyl-N4-(N-acetyl-D-glucosaminyl)2-asparagine <=> a glycopeptide-D-mannosyl-N4-N-acetyl-D-glucosamine + N-acetyl-D-glucosamine-asparagine  (intracellular)
   Genes: MetaCyc_GHEF_2271_MONOMER

716. MNXR37688_i, EC 6.2.1.26
   ADP + phosphate + 4-(2'-carboxyphenyl)-4-oxobutyryl-CoA <=> CoA + 2-succinatobenzoate + ATP  (intracellular)
   Genes: MetaCyc_GHEF_452_MONOMER

717. MNXR22400_i
   cyclic- 3,4-O-oxalyl-L-threonate <=> cyclic-2,3-O-oxalyl-L-threonate  (intracellular)

718. MNXR22398_i
   2,3-diketogulonate <=> 2-carboxy-L-xylonolactone  (intracellular)

719. MNXR22399_i
   H2O + 2-carboxy-L-xylonolactone <=> H(+) + 2-carboxy-L-threo-pentonate  (intracellular)

720. MNXR56429_i, EC 3.1.3.3
   H(+) + serine zwitterion + phosphate <=> H(+) + O-phosphonatooxyserine(2-) + H2O  (intracellular)
   Genes: MetaCyc_GHEF_2677_MONOMER

721. BIOMASS_REACTION
   glycine + L-tyrosine zwitterion + L-aspartate(1-) + L-lysinium(1+) + L-threonine zwitterion + L-isoleucine zwitterion + L-leucine zwitterion + L-valine zwitterion + L-argininium(1+) + L-asparagine zwitterion + glutamate(1-) + L-glutamine zwitterion + L-proline + L-histidine zwitterion + L-alanine zwitterion + L-serine + L-cysteine zwitterion + L-methionine zwitterion + L-phenylalanine + L-tryptophan zwitterion + AMP + GMP(3-) + CMP + UMP(2-) + dAMP + dGMP(2-) + dCMP(2-) + dTMP + glycogen + ATP => ADP + phosphate + biomass  (biomass)

722. ATP:protein phosphotransferase, EC 2.7.1.13, 2.7.11.1, 2.7.11.10, 2.7.11.11, 2.7.11.12, 2.7.11.13, 2.7.11.17, 2.7.11.21, 2.7.11.22, 2.7.11.24, 2.7.11.25, 2.7.11.30, 2.7.11.8, 2.7.11.9, 2.7.12.1, 2.7.12.2
   ATP + protein polypeptide chain <=> a phosphoprotein + ADP  (intracellular)
   Genes: MetaCyc_GHEF_225_MONOMER or MetaCyc_GHEF_1089_MONOMER or MetaCyc_GHEF_2234_MONOMER
   KEGG R00162

723. Phosphoprotein phosphohydrolase, EC 3.1.3.16
   H2O + a phosphoprotein <=> protein polypeptide chain + phosphate  (intracellular)
   Genes: MetaCyc_GHEF_724_MONOMER or MetaCyc_GHEF_224_MONOMER
   KEGG R00164

724. MNXR61880_i, EC 2.3.2.8
   protein polypeptide chain + Arg-tRNA(Arg) <=> tRNA(Arg) + a [protein]-L-arginine  (intracellular)
   Genes: MetaCyc_GHEF_2393_MONOMER

725. MNXR19827_i, EC 3.4.11.-, 3.4.11.2, 3.4.21.-
   polypeptide <=> 2 polypeptide  (intracellular)
   Genes: MetaCyc_GHEF_1597_MONOMER or MetaCyc_GHEF_3041_MONOMER

726. MNXR20651_i, EC 2.7.4.1
   ATP + long chain polyphosphate <=> long chain polyphosphate + ADP  (intracellular)
   Genes: MetaCyc_GHEF_2127_MONOMER

727. MNXR20341_i, EC 3.6.1.11
   H2O + long chain polyphosphate <=> long chain polyphosphate + phosphate  (intracellular)
   Genes: MetaCyc_GHEF_2838_MONOMER